De Novo Triacylglycerol Biosynthesis TG(22:0/i-13:0/a-13:0) (SMP0036520, PW037422)

Organism: Homo sapiens
Category: Metabolic

Summary
A triglyceride (TG, triacylglycerol, TAG, or triacylglyceride) is an ester derived from glycerol and three fatty acids. Triglycerides are the main constituents of body fat in humans and other animals, as well as vegetable fat. They are also present in the blood to enable the bidirectional transference of adipose fat and blood glucose from the liver, and are a major component of human skin oils. (Wikipedia) De novo biosynthesis of triglycerides is also known as the phosphatidic acid pathway, and it is mainly associated with the liver and adipose tissue. All membrane-localized enzymes are coloured dark green in the image. First, dihydroxyacetone phosphate (or glycerone phosphate) from glycolysis is used by the cytosolic enzyme glycerol-3-phosphate dehydrogenase [NAD(+)] to synthesize sn-glycerol 3-phosphate. Second, the mitochondrial outer membrane enzyme glycerol-3-phosphate acyltransferase esterifies an acyl-group to the sn-1 position of sn-glycerol 3-phosphate to form 1-acyl-sn-glycerol 3-phosphate (lysophosphatidic acid or LPA). The next three steps are localized to the endoplasmic reticulum membrane. The enzyme 1-acyl-sn-glycerol-3-phosphate acyltransferase converts LPA into phosphatidic acid (1,2-diacyl-sn-glycerol 3-phosphate) by esterifying an acyl-group to the sn-2 position of the glycerol backbone. Next, magnesium-dependent phosphatidate phosphatase catalyzes the conversion of phosphatidic acid into diacylglycerol. Last, the enzyme diacylglycerol O-acyltransferase synthesizes triacylglycerol from diacylglycerol and a fatty acyl-CoA.

Proteins
Glycerol-3-phosphate acyltransferase 1, mitochondrial (GPAM, Q9HCL2); Glycerol-3-phosphate dehydrogenase [NAD(+)], cytoplasmic (GPD1, P21695); 1-acyl-sn-glycerol-3-phosphate acyltransferase alpha (AGPAT1, Q99943); Diacylglycerol O-acyltransferase 1 (DGAT1, O75907); Phosphatidate phosphatase LPIN1 (LPIN1, Q14693)

Metabolites
Anteisotridecanoyl-CoA; Coenzyme A; DG(22:0/i-13:0/0:0); Dihydroxyacetone phosphate; Docosanoyl-CoA; Glycerol 3-phosphate; Hydrogen Ion; Isotridecanoyl-CoA; LPA(22:0/0:0); NAD; NADH; PA(22:0/i-13:0); Phosphate; TG(22:0/i-13:0/a-13:0); Water

Steps
1. NADH + Dihydroxyacetone phosphate + Hydrogen Ion => NAD + Glycerol 3-phosphate; catalysed by Glycerol-3-phosphate dehydrogenase [NAD(+)], cytoplasmic (GPD1)
2. Docosanoyl-CoA + Glycerol 3-phosphate => Coenzyme A + LPA(22:0/0:0); catalysed by Glycerol-3-phosphate acyltransferase 1, mitochondrial (GPAM)
3. Isotridecanoyl-CoA + LPA(22:0/0:0) => Coenzyme A + PA(22:0/i-13:0); catalysed by 1-acyl-sn-glycerol-3-phosphate acyltransferase alpha (AGPAT1)
4. Water + PA(22:0/i-13:0) => DG(22:0/i-13:0/0:0) + Phosphate; catalysed by Phosphatidate phosphatase LPIN1 (LPIN1)
5. DG(22:0/i-13:0/0:0) + Anteisotridecanoyl-CoA => Coenzyme A + TG(22:0/i-13:0/a-13:0); catalysed by Diacylglycerol O-acyltransferase 1 (DGAT1)

Linked pathways
Glycolysis via Dihydroxyacetone phosphate

References
PMID 18238778, PMID 21873652, PMID 16214399, PMID 8944226, PMID 24549054, PMID 7772607, PMID 14702039, PMID 17974005